pyruvate fermentation to propanoate I in Stanieria cyanosphaera
Subsystem of Stanieria-Cyanosphaera (paromita98/RECONSTRUCTION-OF-GENOME-SCALE-METABOLIC-MODEL), a genome-scale metabolic model of Stanieria cyanosphaera. It holds 7 reactions and 3 genes.

- L-Malate <-> H2O + Fumarate in the cytosol. (S)-malate hydro-lyase (fumarate-forming) (EC 4.2.1.2), encoded by NC_019748_1_273229_274602.
- Fumarate + Menaquinol 8 -> Succinate + Menaquinone 8 in the cytosol. fumarate reductase (EC 1.3.5.1), encoded by NC_019748_1_1570805_1570092 and NC_019748_1_2134632_2136218.
- Succinate + Ubiquinone-8 -> Fumarate + Ubiquinol-8 in the cytosol. fumarate reductase complex (i.e. FRD, involved in anaerobic respiration, repressed in aerobic respiration) (EC 1.3.5.1), encoded by NC_019748_1_2134632_2136218.
- Fumarate + 2-Demethylmenaquinol 8 -> Succinate + 2-Demethylmenaquinone 8 in the cytosol. fumarate reductase (EC 1.3.5.1), encoded by NC_019748_1_1570805_1570092 and NC_019748_1_2134632_2136218.
- Succinate + Ubiquinone-6 -> Fumarate + Ubiquinol-6 in the cytosol. Succinic dehydrogenase (EC 1.3.5.1), encoded by NC_019748_1_2134632_2136218.
- Fumarate [cytosol] + mql7 [extracellular space] <-> Succinate [cytosol] + Menaquinone 7 [extracellular space]. succinate dehydrogenase (menaquinol 7:0 proton) (EC 1.3.5.1), encoded by NC_019748_1_1570805_1570092 and NC_019748_1_2134632_2136218.
- Fumarate [cytosol] + methymenaquinol 7 [extracellular space] -> Succinate [cytosol] + methylmenaquinone 7 [extracellular space]. succinate dehydrogenase (methylmenaquinol 7: 0proton) (EC 1.3.5.1), encoded by NC_019748_1_1570805_1570092 and NC_019748_1_2134632_2136218.